220927.3 (emmamglass/ProbioticsAndWomensHealth): Benzoate degradation
Organism: Mycobacterium saskatchewanense
19 reactions and 66 genes.
The model file names no subsystems; reactions are grouped by the subsystem or pathway that their identifiers have in BiGG, VMH, KEGG or MetaCyc, so a group may be only a fragment of its pathway.
Identifiers like mav:MAV_5083 are KEGG genes, often of other species, which seem to stand in for this genome's matching genes.

1. benzoate 1,2-dioxygenase, EC 1.14.12.10
   NADH + O2 + H+ + Benzoate → cis-1,2-dihydroxybenzoate + NAD  (cytosol)
   Genes: mav:MAV_5083 or bbh:BN112_4278

2. rxn03898, EC 1.14.12.10
   NADPH + O2 + H+ + Benzoate → NADP + cis-1,2-dihydroxybenzoate  (cytosol)
   Genes: mav:MAV_5083 or bbh:BN112_4278

3. 2-Hydroxy-4-oxobutane-1,2,4-tricarboxylate 2,3-hydro-lyase, EC 4.2.1.83
   4-Carboxy-4-hydroxy-2-oxoadipate ⇌ 4-Oxalomesaconate + H2O  (cytosol)
   Genes: sus:Acid_6637

4. 4-Carboxymuconolactone carboxy-lyase, EC 4.1.1.44
   4-Carboxymuconolactone + H+ → CO2 + 3-oxoadipate-enol-lactone  (cytosol)
   Genes: salf:SMD44_06950 or src:M271_11675 or loki:Lokiarch_10540 or mfj:MFLOJ_58930 or srub:C2R22_15045 or mphl:MPHLCCUG_03778 or mnv:MNVI_09810 or mid:MIP_03038 or mll:B1R94_09470 or mao:MAP4_3260 or mfj:MFLOJ_43670

5. 4-Carboxymethylbut-3-en-4-olide enol-lactonohydrolase, EC 3.1.1.24
   3-oxoadipate-enol-lactone + H2O ⇌ 3-Oxoadipate + H+  (cytosol)
   Genes: salf:SMD44_06950 or strm:M444_06640 or rpj:N234_15830 or pdx:Psed_5053 or slc:SL103_19970 or pfla:Pflav_002440 or fre:Franean1_1900 or swi:Swit_1572 or mjl:Mjls_1401 or mmm:W7S_24420 or rhy:RD110_00615 or bju:BJ6T_36260 or hhy:Halhy_5648 or nmv:NITMOv2_4059 or palc:A0T30_08510 or paev:N297_3338 or pfb:VO64_5005

6. rxn03864, EC 1.1.1.-
   2-Hydroxycyclohexane-1-carboxyl-CoA + NAD → 2-Oxocyclohexane-1-carbonyl-CoA + NADH + H+  (cytosol)
   Genes: sphd:HY78_26210 or srn:A4G23_05459 or mche:BB28_06810 or mpa:MAP_0754c or vin:AKJ08_2639 or mmal:CKJ54_22240 or msal:DSM43276_01244 or mmm:W7S_08015

7. (S)-3-Hydroxybutanoyl-CoA:NADP+ oxidoreductase, EC 1.1.1.157
   NADPH + H+ + Acetoacetyl-CoA ⇌ NADP + (S)-3-Hydroxybutyryl-CoA  (cytosol)
   Genes: mul:MUL_2558 or sesp:BN6_44820 or mmal:CKJ54_21755

8. 4-Hydroxy-4-Methyl-2-Oxoglutarate Pyruvate-Lyase (Pyruvate-Forming), EC 4.1.3.17
   Parapyruvate ⇌ 2 Pyruvate  (cytosol)
   Genes: lch:Lcho_0718

9. 4-Carboxy-4-Hydroxy-2-Oxoadipate Oxaloacetate-Lyase (Pyruvate-Forming), EC 4.1.3.17
   4-Carboxy-4-hydroxy-2-oxoadipate ⇌ Oxaloacetate + Pyruvate  (cytosol)
   Genes: lch:Lcho_0718

10. 2,3-dihydroxybenzenesulfonate 2,3-dioxygenase, EC 1.13.11.2
   3-Sulfocatechol + H2O + O2 → 2-Hydroxymuconate + 2 H+ + Sulfite  (cytosol)
   Genes: msv:Mesil_2314 or hsn:DV733_07905 or salc:C2138_12830

11. 2,3-Dihydroxybenzoate:oxygen 3,4-oxidoreductase (decyclizing), EC 1.13.11.14
   2,3-Dihydroxybenzoate + O2 → 3-Carboxy-2-hydroxymuconate semialdehyde + H+  (cytosol)
   Genes: paut:Pdca_37820

12. Benzene-1,2,4-triol:oxygen 1,2-oxidoreductase (decyclizing), EC 1.13.11.37
   O2 + Hydroxyquinol → 3-Hydroxy-cis,cis-muconate + 2 H+  (cytosol)
   Genes: mshg:MSG_03203

13. pimeloyl-CoA:NAD+ oxidoreductase, EC 1.3.1.62
   Pimeloyl-CoA + NAD ⇌ 6-Carboxyhex-2-enoyl-CoA + NADH + H+  (cytosol)
   Genes: rme:Rmet_5530 or adn:Alide_3276 or rme:Rmet_5529

14. 3-hydroxypimeloyl-CoA:NAD+ oxidoreductase, EC 1.1.1.259
   3-Hydroxypimelyl-CoA + NAD ⇌ 3-Ketopimelyl-CoA + NADH + H+  (cytosol)
   Genes: mfj:MFLOJ_44180 or ngv:CDO52_07320 or cbw:RR42_s3042

15. dicarboxylate 3oxoacyl-coa thiolase (c7:0), EC 2.3.1.-
   3-Ketopimelyl-CoA + CoA ⇌ Glutaryl-CoA + Acetyl-CoA  (cytosol)
   Genes: mav:MAV_2127 or mav:MAV_3681 or mshg:MSG_01227 or ahg:AHOG_11035 or mpa:MAP_0724 or mpa:MAP_2646c

16. 2,3-Dihydroxybenzoate carboxy-lyase, EC 4.1.1.46
   2,3-Dihydroxybenzoate + H+ → CO2 + Catechol  (cytosol)
   Genes: brk:CWS35_28880 or cnc:CNE_2c07580 or mhad:B586_01905

17. Catechol:oxygen 2,3-oxidoreductase(decyclizing), EC 1.13.11.2
   O2 + Catechol → 2-Hydroxymuconic semialdehyde + H+  (cytosol)
   Genes: msv:Mesil_2314 or hsn:DV733_07905 or salc:C2138_12830

18. 2-Hydroxymuconate-Semialdehyde Formylhydrolase, EC 3.7.1.9
   H2O + 2-Hydroxymuconic semialdehyde → Formate + H+ + Oxopent-4-enoate  (cytosol)
   Genes: mid:MIP_01280 or fla:SY85_23985

19. rxn03896, EC 6.2.1.-
   Hexahydrobenzoic acid + ATP + CoA → Cyclohexane-1-carboxyl-CoA + PPi + AMP + H+  (cytosol)
   Genes: mnv:MNVI_17840 or nsn:EXE58_11055